A KEGG organism pathway
Organism: Marinobacter sp. CP1 (Prokaryotes > Bacteria > other Gammaproteobacteria > Marinobacter)
Genes are placed on KEGG's reference pathway by orthology. The organism may not use every step.
Only part of this genome's gene assignments is listed here.

Reactions:
Propenoyl-CoA <=> 3-Hydroxypropionyl-CoA. 3-Hydroxypropionyl-CoA <=> Propenoyl-CoA + H2O (R03045, EC 4.2.1.17). Catalysed by enoyl-CoA hydratase: ACP86_11285, ACP86_20295; 3-hydroxyacyl-CoA dehydrogenase / enoyl-CoA hydratase / 3-hydroxybutyryl-CoA epimerase: ACP86_17150; 3-hydroxyacyl-CoA dehydrogenase / enoyl-CoA hydratase / 3-hydroxybutyryl-CoA epimerase / enoyl-CoA isomerase: fadB (ACP86_18570).
3-Oxopropanoate => Acetyl-CoA. 3-Oxopropanoate + CoA + NAD+ <=> Acetyl-CoA + CO2 + NADH + H+ (R00705, EC 1.2.1.18, 1.2.1.27). Catalysed by malonate-semialdehyde dehydrogenase (acetylating) / methylmalonate-semialdehyde dehydrogenase: ACP86_03520, ACP86_15625.
3-Oxopropanoate => Acetyl-CoA. 3-Oxopropanoate + CoA + NADP+ <=> Acetyl-CoA + CO2 + NADPH + H+ (R00706, EC 1.2.1.18). Catalysed by malonate-semialdehyde dehydrogenase (acetylating) / methylmalonate-semialdehyde dehydrogenase: ACP86_03520, ACP86_15625.
beta-Alanine <=> 3-Oxopropanoate. beta-Alanine + 2-Oxoglutarate <=> 3-Oxopropanoate + L-Glutamate (R00908, EC 2.6.1.19). Catalysed by 4-aminobutyrate aminotransferase / (S)-3-amino-2-methylpropionate transaminase / 5-aminovalerate transaminase: ACP86_09135.
beta-Alanine => Pantothenate. ATP + (R)-Pantoate + beta-Alanine <=> AMP + Diphosphate + Pantothenate (R02473, EC 6.3.2.1). Catalysed by pantoate--beta-alanine ligase: ACP86_12750.
L-Aspartate => beta-Alanine. L-Aspartate <=> beta-Alanine + CO2 (R00489, EC 4.1.1.15). Catalysed by glutamate decarboxylase: ACP86_07250.
3-Aminopropanal => beta-Alanine. 3-Aminopropanal + NAD+ + H2O <=> beta-Alanine + NADH + H+ (R00904, EC 1.2.1.3). Catalysed by aldehyde dehydrogenase (NAD+): ACP86_10465, ACP86_20375.
4-Aminobutyraldehyde => 4-Aminobutanoate. 4-Aminobutyraldehyde + NAD+ + H2O <=> 4-Aminobutanoate + NADH + H+ (R02549, EC 1.2.1.3). Catalysed by aldehyde dehydrogenase (NAD+): ACP86_10465, ACP86_20375.

This pathway is beta-Alanine metabolism - Marinobacter sp. CP1.
KEGG pathway mari00410
Class: Metabolism > Metabolism of other amino acids
